De Novo Triacylglycerol Biosynthesis TG(a-25:0/a-15:0/i-14:0) (SMP0107112, PW108153)

Organism: Rattus norvegicus
Category: Metabolic

Reactions and transport:
1. NADH + Dihydroxyacetone phosphate + Hydrogen Ion => NAD + Glycerol 3-phosphate; enzyme: Glycerol-3-phosphate dehydrogenase [NAD(+)], cytoplasmic (Gpd1l)
2. Anteisopentacosanoyl-CoA + Glycerol 3-phosphate => Coenzyme A + LPA(a-25:0/0:0); enzyme: Glycerol-3-phosphate acyltransferase 2, mitochondrial (Gpat2)
3. Transport: LPA(a-25:0/0:0) [Mitochondrial Outer Membrane] => LPA(a-25:0/0:0) [Endoplasmic Reticulum Membrane]
4. LPA(a-25:0/0:0) + Anteisopentadecanoyl-CoA => Coenzyme A + PA(a-25:0/a-15:0); enzyme: 1-acylglycerol-3-phosphate O-acyltransferase 1
5. Water + PA(a-25:0/a-15:0) => DG(a-25:0/a-15:0/0:0) + Phosphate; enzyme: Lipin 2
6. Isotetradecanoyl-CoA + DG(a-25:0/a-15:0/0:0) => Coenzyme A + TG(a-25:0/a-15:0/i-14:0); enzyme: Diacylglycerol O-acyltransferase (Dgat1)

Linked pathways:
Glycolysis via Dihydroxyacetone phosphate

Proteins:
Glycerol-3-phosphate dehydrogenase [NAD(+)] (Gpd1l, D3ZAP9); Glycerol-3-phosphate acyltransferase 2, mitochondrial (Gpat2, D3ZI76); 1-acylglycerol-3-phosphate O-acyltransferase 1; Lipin 2; Diacylglycerol O-acyltransferase 1 (Dgat1, Q9ERM3)

Metabolites:
Anteisopentacosanoyl-CoA; Anteisopentadecanoyl-CoA; Coenzyme A; DG(a-25:0/a-15:0/0:0); Dihydroxyacetone phosphate; Glycerol 3-phosphate; Hydrogen Ion; Isotetradecanoyl-CoA; LPA(a-25:0/0:0); NAD; NADH; PA(a-25:0/a-15:0); Phosphate; TG(a-25:0/a-15:0/i-14:0); Water

Description:
A triglyceride (TG, triacylglycerol, TAG, or triacylglyceride) is an ester derived from glycerol and three fatty acids. Triglycerides are the main constituents of body fat in humans and other animals, as well as vegetable fat. They are also present in the blood to enable the bidirectional transference of adipose fat and blood glucose from the liver, and are a major component of human skin oils (Wikipedia). De novo biosynthesis of triglycerides is also known as the phosphatidic acid pathway, and it is mainly associated with the liver and adipose tissue. All membrane-localized enzymes are coloured dark green in the image. First, dihydroxyacetone phosphate (or glycerone phosphate) from glycolysis is used by the cytosolic enzyme glycerol-3-phosphate dehydrogenase [NAD(+)] to synthesize sn-glycerol 3-phosphate. Second, the mitochondrial outer membrane enzyme glycerol-3-phosphate acyltransferase esterifies an acyl-group to the sn-1 position of sn-glycerol 3-phosphate to form 1-acyl-sn-glycerol 3-phosphate (lysophosphatidic acid or LPA). The next three steps are localized to the endoplasmic reticulum membrane. The enzyme 1-acyl-sn-glycerol-3-phosphate acyltransferase converts LPA into phosphatidic acid (1,2-diacyl-sn-glycerol 3-phosphate) by esterifying an acyl-group to the sn-2 position of the glycerol backbone. Next, magnesium-dependent phosphatidate phosphatase catalyzes the conversion of phosphatidic acid into diacylglycerol. Last, the enzyme diacylglycerol O-acyltransferase synthesizes triacylglycerol from diacylglycerol and a fatty acyl-CoA.